# De Novo Triacylglycerol Biosynthesis TG(21:0/19:0/i-22:0) (SMP0035448, PW036350)

Organism: Homo sapiens
Category: Metabolite Pathway / Metabolic

## Summary
A triglyceride (TG, triacylglycerol, TAG, or triacylglyceride) is an ester derived from glycerol and three fatty acids. Triglycerides are the main constituents of body fat in humans and other animals, as well as vegetable fat. They are also present in the blood to enable the bidirectional transference of adipose fat and blood glucose from the liver, and are a major component of human skin oils. (Wikipedia) De novo biosynthesis of triglycerides is also known as the phosphatidic acid pathway, and it is mainly associated with the liver and adipose tissue. All membrane-localized enzymes are coloured dark green in the image. First, dihydroxyacetone phosphate (or glycerone phosphate) from glycolysis is used by the cytosolic enzyme glycerol-3-phosphate dehydrogenase [NAD(+)] to synthesize sn-glycerol 3-phosphate. Second, the mitochondrial outer membrane enzyme glycerol-3-phosphate acyltransferase esterifies an acyl-group to the sn-1 position of sn-glycerol 3-phosphate to form 1-acyl-sn-glycerol 3-phosphate (lysophosphatidic acid or LPA). The next three steps are localized to the endoplasmic reticulum membrane. The enzyme 1-acyl-sn-glycerol-3-phosphate acyltransferase converts LPA into phosphatidic acid (1,2-diacyl-sn-glycerol 3-phosphate) by esterifying an acyl-group to the sn-2 position of the glycerol backbone. Next, magnesium-dependent phosphatidate phosphatase catalyzes the conversion of phosphatidic acid into diacylglycerol. Last, the enzyme diacylglycerol O-acyltransferase synthesizes triacylglycerol from diacylglycerol and a fatty acyl-CoA.

## Proteins
Glycerol-3-phosphate acyltransferase 1, mitochondrial (GPAM, Q9HCL2); Glycerol-3-phosphate dehydrogenase [NAD(+)], cytoplasmic (GPD1, P21695); 1-acyl-sn-glycerol-3-phosphate acyltransferase alpha (AGPAT1, Q99943); Diacylglycerol O-acyltransferase 1 (DGAT1, O75907); Phosphatidate phosphatase LPIN1 (LPIN1, Q14693)

## Metabolites
Coenzyme A; DG(21:0/19:0/0:0); Dihydroxyacetone phosphate; Glycerol 3-phosphate; Heneicosanoyl-CoA; Hydrogen Ion; Isodocosanoyl-CoA; LPA(21:0/0:0); NAD; NADH; Nonadecanoyl-CoA; PA(21:0/19:0); Phosphate; TG(21:0/19:0/i-22:0); Water

## Steps
1. NADH + Dihydroxyacetone phosphate + Hydrogen Ion => NAD + Glycerol 3-phosphate; catalyst: Glycerol-3-phosphate dehydrogenase [NAD(+)], cytoplasmic (GPD1)
2. Heneicosanoyl-CoA + Glycerol 3-phosphate => Coenzyme A + LPA(21:0/0:0); catalyst: Glycerol-3-phosphate acyltransferase 1, mitochondrial (GPAM)
3. Nonadecanoyl-CoA + LPA(21:0/0:0) => Coenzyme A + PA(21:0/19:0); catalyst: 1-acyl-sn-glycerol-3-phosphate acyltransferase alpha (AGPAT1)
4. Water + PA(21:0/19:0) => DG(21:0/19:0/0:0) + Phosphate; catalyst: Phosphatidate phosphatase LPIN1 (LPIN1)
5. Isodocosanoyl-CoA + DG(21:0/19:0/0:0) => Coenzyme A + TG(21:0/19:0/i-22:0); catalyst: Diacylglycerol O-acyltransferase 1 (DGAT1)

## Linked pathways
Glycolysis via Dihydroxyacetone phosphate

## References
PMID 18238778, PMID 21873652, PMID 16214399, PMID 8944226, PMID 24549054, PMID 7772607, PMID 14702039, PMID 17974005